One subsystem of AGORA2 Salmonella enterica subsp enterica serovar Dublin str CT 02021853, a genome-scale metabolic model of Salmonella enterica subsp enterica serovar Dublin str CT 02021853, version 2.01: 7 reactions and 10 genes.

- L-Carnitinyl-CoA ⇌ crotonobetainyl-CoA + H2O in the cytosol. Carnityl-CoA dehydratse (EC 4.2.1.149), encoded by SED_RS00800 or WP_000004383.1.
- 2,3-Dihydroxybenzoate + ATP + H+ → (2,3-Dihydroxybenzoyl)adenylate + Diphosphate in the cytosol. 2,3-dihydroxybenzoate adenylate synthase (EC 2.7.7.58), encoded by SED_RS03705.
- L-Arginyl-Protein + H2O + H+ ⇌ Ammonium + Protein L-citrulline in the cytosol. Protein arginine iminohydrolase, encoded by SED_RS03060.
- NADP+ + Protein dithiol ⇌ H+ + NADPH + Protein disulfide in the cytosol. NADPH protein-disulfide oxidoreductase, encoded by SED_RS22675.
- Ubiquinone-8 + Tricarballylate → cis-Aconitate + Ubiquinol-8 in the cytosol. Tricarballylate oxidase, encoded by SED_RS04190 and SED_RS04185.
- ATP + Dephospho-CoA + H+ ⇌ Adenine + 2-(5-triphosphoribosyl)-3-dephospho-CoA in the cytosol. triphosphoribosyl-dephospho-CoA synthase, encoded by WP_000706208.1 or SED_RS14030.
- H2O + Peptide-L-methionine + Oxidized thioredoxin ⇌ Peptide-L-methionine (R)-S-oxide + Reduced thioredoxin in the cytosol. Peptide-methionine thioredoxin-disulfide S-oxidoreductase, encoded by SED_RS10265.

Subsystem: Others